One subsystem of 1120941.3 (emmamglass/ProbioticsAndWomensHealth), a genome-scale metabolic model of Actinomyces dentalis DSM 19115: 8 reactions and 6 genes.
The model file names no subsystems; reactions are grouped by the subsystem or pathway that their identifiers have in BiGG, VMH, KEGG or MetaCyc, so a group may be only a fragment of its pathway.
The model names genes by KEGG entries, such as bur:Bcep18194_B1236. These are probably homologs, not this organism's own genes.

reaction | equation | compartment | EC | gene rule | PMID
PYRIDOXINE-4-DEHYDROGENASE-RXN | Pyridoxol + NADP ⇌ Pyridoxal + NADPH + H+ | cytosol | 1.1.1.65 | bur:Bcep18194_B1236 or rle:RL3415 | -
Rxnbwi-11.D | ATP + Pyridoxal ⇌ Pyridoxal phosphate + ADP + H+ | cytosol | 2.7.1.35 | acq:AM609_14570 | -
O-Phospho-4-hydroxy-L-threonine:2-oxoglutarate aminotransferase | 4-(Phosphonooxy)-threonine + 2-Oxoglutarate ⇌ 2-Oxo-3-hydroxy-4-phosphobutanoate + L-Glutamate | cytosol | 2.6.1.52 | acq:AM609_14390 | -
2.7.1.35 (Plastidal) | ATP + Pyridoxol ⇌ Pyridoxine phosphate + ADP + H+ | cytosol | 2.7.1.-, 2.7.1.35 | acq:AM609_14570 | -
2.7.1.35 (Plastidal) | PM + ATP ⇌ Pyridoxamine phosphate + ADP + H+ | cytosol | 2.7.1.35 | acq:AM609_14570 | -
O-Phospho-4-hydroxy-L-threonine phospho-lyase (adding water) | H2O + 4-(Phosphonooxy)-threonine → 4-Hydroxy-L-threonine + Phosphate | cytosol | 4.2.3.1 | acq:AM609_14265 | -
NAD-dependent threonine 4-phosphate dehydrogenase | NAD + 4-(Phosphonooxy)-threonine ⇌ 2-Amino-3-oxo-4-phosphonooxybutyrate + NADH + H+ | cytosol | 1.1.1.262 | rhj:HZY79_12550 | -
rxn05116 | H+ + 2-Amino-3-oxo-4-phosphonooxybutyrate → 3-Amino-2-oxopropyl phosphate + CO2 | cytosol | - | rhj:HZY79_12550 | -

Subsystem: Vitamin B6 metabolism